Path2Models BMID000000141241: Fatty acid biosynthesis
Organism: Deinococcus radiodurans (strain ATCC 13939 / DSM 20539 / JCM 16871 / LMG 4051 / NBRC 15346 / NCIMB 9279 / R1 / VKM B-1422)
44 reactions and 17 genes.
The model assigns no subsystems; reactions are grouped by the KEGG pathway of their KEGG reaction, so a group may be only a fragment of its pathway. Arrows are two-way because the pipeline did not curate directions.

reaction | equation | compartment | EC | gene rule | PMID
R07765 | H(+) + NADH(2-) + (2E)-Octadecenoyl-[acp] ⇌ Octadecanoyl-[acyl-carrier protein] + NAD(+) | intracellular | 1.3.1.93 | DR_1967 | -
Hexadecanoyl-[acyl-carrier protein]:malonyl-CoA C-acyltransferase(decarboxylating, oxoacyl- and enoyl-reducing) | H(+) + NADH(2-) + trans-Hexadec-2-enoyl-[acp] ⇌ NAD(+) + palmitoyl-[acyl-carrier protein] | intracellular | 1.3.1.9, 2.3.1.86 | DR_1967 | -
R07762 | CO(2) + 3-Oxostearoyl-[acp] + holo-[acyl-carrier protein] ⇌ carboxyacetyl-[acyl-carrier protein] + palmitoyl-[acyl-carrier protein] | intracellular | 2.3.1.179, 2.3.1.199, 2.3.1.41 | DR_1941 | -
Hexadecanoyl-[acyl-carrier protein:malonyl-CoA C-acyltransferase(decarboxylating, oxoacyl- and enoyl-reducing and thioester-hydrolysing) | H(+) + trans-Hexadec-2-enoyl-[acp] + NADPH ⇌ NADP(+) + palmitoyl-[acyl-carrier protein] | intracellular | 1.3.1.10, 2.3.1.85 | DR_1967 | -
R07763 | H(+) + 3-Oxostearoyl-[acp] + NADPH ⇌ 3-Hydroxyoctadecanoyl-[acp] + NADP(+) | intracellular | 1.1.1.100 | DR_0822 or DR_1943 | -
R07764 | H2O + (2E)-Octadecenoyl-[acp] ⇌ 3-Hydroxyoctadecanoyl-[acp] | intracellular | 4.2.1.134 | DR_1074 | -
(3R)-3-Hydroxypalmitoyl-[acyl-carrier-protein]:NADP+ oxidoreductase | H(+) + 3-oxopalmitoyl-[acyl-carrier protein] + NADPH ⇌ (3R)-3-Hydroxypalmitoyl-[acyl-carrier protein] + NADP(+) | intracellular | 1.1.1.100, 2.3.1.85, 2.3.1.86 | DR_0822 or DR_1943 | -
(3R)-3-Hydroxypalmitoyl-[acyl-carrier-protein] hydro-lyase | H2O + trans-Hexadec-2-enoyl-[acp] ⇌ (3R)-3-Hydroxypalmitoyl-[acyl-carrier protein] | intracellular | 2.3.1.85, 2.3.1.86, 4.2.1.59, 4.2.1.61 | DR_1074 | -
(3R)-3-Hydroxytetradecanoyl-[acyl-carrier-protein]:NADP+ oxidoreductase | H(+) + 3-Oxotetradecanoyl-[acp] + NADPH ⇌ (3R)-3-Hydroxytetradecanoyl-[acyl-carrier protein] + NADP(+) | intracellular | 1.1.1.100, 2.3.1.85, 2.3.1.86 | DR_0822 or DR_1943 | -
(3R)-3-Hydroxypalmitoyl-[acyl-carrier-protein] hydro-lyase | H2O + trans-Tetradec-2-enoyl-[acp] ⇌ (3R)-3-Hydroxytetradecanoyl-[acyl-carrier protein] | intracellular | 2.3.1.85, 2.3.1.86, 4.2.1.59, 4.2.1.61 | DR_1074 | -
(3R)-3-Hydroxydodecanoyl-[acyl-carrier-protein]:NADP+ oxidoreductase | H(+) + 3-Oxododecanoyl-[acp] + NADPH ⇌ (R)-3-Hydroxydodecanoyl-[acp] + NADP(+) | intracellular | 1.1.1.100, 2.3.1.85, 2.3.1.86 | DR_0822 or DR_1943 | -
(3R)-3-Hydroxybutanoyl-[acyl-carrier-protein] hydro-lyase | H2O + trans-Dodec-2-enoyl-[acp] ⇌ (R)-3-Hydroxydodecanoyl-[acp] | intracellular | 2.3.1.85, 2.3.1.86, 4.2.1.58, 4.2.1.59, 4.2.1.60, 4.2.1.61 | DR_1074 | -
(3R)-3-Hydroxydecanoyl-[acyl-carrier-protein]:NADP+ oxidoreductase | H(+) + 3-Oxodecanoyl-[acp] + NADPH ⇌ (3R)-3-Hydroxydecanoyl-[acyl-carrier protein] + NADP(+) | intracellular | 1.1.1.100, 2.3.1.85, 2.3.1.86 | DR_0822 or DR_1943 | -
(3R)-3-Hydroxybutanoyl-[acyl-carrier-protein] hydro-lyase | H2O + trans-Dec-2-enoyl-[acp] ⇌ (3R)-3-Hydroxydecanoyl-[acyl-carrier protein] | intracellular | 2.3.1.85, 2.3.1.86, 4.2.1.58, 4.2.1.59, 4.2.1.60, 4.2.1.61 | DR_1074 | -
(3R)-3-Hydroxyoctanoyl-[acyl-carrier-protein]:NADP+ oxidoreductase | H(+) + 3-Oxooctanoyl-[acp] + NADPH ⇌ (3R)-3-Hydroxyoctanoyl-[acyl-carrier protein] + NADP(+) | intracellular | 1.1.1.100, 2.3.1.85, 2.3.1.86 | DR_0822 or DR_1943 | -
(3R)-3-Hydroxybutanoyl-[acyl-carrier-protein] hydro-lyase | H2O + trans-Oct-2-enoyl-[acp] ⇌ (3R)-3-Hydroxyoctanoyl-[acyl-carrier protein] | intracellular | 2.3.1.85, 2.3.1.86, 4.2.1.58, 4.2.1.59, 4.2.1.61 | DR_1074 | -
(3R)-3-Hydroxyhexanoyl-[acyl-carrier-protein]:NADP+ oxidoreductase | H(+) + 3-Oxohexanoyl-[acp] + NADPH ⇌ (R)-3-Hydroxyhexanoyl-[acp] + NADP(+) | intracellular | 1.1.1.100, 2.3.1.85, 2.3.1.86 | DR_0822 or DR_1943 | -
(3R)-3-Hydroxybutanoyl-[acyl-carrier-protein] hydro-lyase | H2O + trans-Hex-2-enoyl-[acp] ⇌ (R)-3-Hydroxyhexanoyl-[acp] | intracellular | 2.3.1.85, 2.3.1.86, 4.2.1.58, 4.2.1.59 | DR_1074 | -
(3R)-3-Hydroxybutanoyl-[acyl-carrier protein]:NADP+ oxidoreductase | H(+) + acetoacetyl-[acyl-carrier protein] + NADPH ⇌ NADP(+) + (3R)-3-Hydroxybutanoyl-[acyl-carrier protein] | intracellular | 1.1.1.100, 2.3.1.85, 2.3.1.86 | DR_0822 or DR_1943 | -
(3R)-3-Hydroxybutanoyl-[acyl-carrier-protein] hydro-lyase | H2O + But-2-enoyl-[acyl-carrier protein] ⇌ (3R)-3-Hydroxybutanoyl-[acyl-carrier protein] | intracellular | 4.2.1.58, 4.2.1.59 | DR_1074 | -
Tetradecanoyl-[acyl-carrier protein]:malonyl-CoA C-acyltransferase(decarboxylating, oxoacyl- and enoyl-reducing and thioester-hydrolysing) | H(+) + trans-Tetradec-2-enoyl-[acp] + NADPH ⇌ NADP(+) + myristoyl-[acyl-carrier protein] | intracellular | 1.3.1.10, 2.3.1.85 | DR_1967 | -
Tetradecanoyl-[acyl-carrier protein]:malonyl-[acyl-carrier-protein] C-acyltransferase (decarboxylating) | CO(2) + 3-oxopalmitoyl-[acyl-carrier protein] + holo-[acyl-carrier protein] ⇌ carboxyacetyl-[acyl-carrier protein] + myristoyl-[acyl-carrier protein] | intracellular | 2.3.1.179, 2.3.1.180, 2.3.1.41, 2.3.1.85, 2.3.1.86 | DR_1941 | -
Acyl-[acyl-carrier-protein]:malonyl-[acyl-carrier-protein] C-acyltransferase (decarboxylating) | acetyl-[acyl-carrier protein] + carboxyacetyl-[acyl-carrier protein] ⇌ acetoacetyl-[acyl-carrier protein] + CO(2) + holo-[acyl-carrier protein] | intracellular | 2.3.1.179, 2.3.1.180, 2.3.1.41, 2.3.1.85, 2.3.1.86 | DR_1946 or DR_1947 or DR_1941 | -
acetyl-CoA:[acyl-carrier-protein] S-acetyltransferase | CoA + acetyl-[acyl-carrier protein] ⇌ acetyl-CoA(4-) + holo-[acyl-carrier protein] | intracellular | 2.3.1.179, 2.3.1.180, 2.3.1.38, 2.3.1.41, 2.3.1.85, 2.3.1.86 | DR_1946 or DR_1947 or MetaCyc_GH46_3000_MONOMER | -
dodecanoyl-[acyl-carrier-protein]:malonyl-[acyl-carrier-protein] C-acyltransferase (decarboxylating) | CO(2) + 3-Oxotetradecanoyl-[acp] + holo-[acyl-carrier protein] ⇌ carboxyacetyl-[acyl-carrier protein] + a dodecanoyl-[acp] | intracellular | 2.3.1.179, 2.3.1.180, 2.3.1.41, 2.3.1.85, 2.3.1.86 | DR_1941 | -
Dodecanoyl-[acyl-carrier protein]:malonyl-CoA C-acyltransferase(decarboxylating, oxoacyl- and enoyl-reducing) | H(+) + NADH(2-) + trans-Dodec-2-enoyl-[acp] ⇌ a dodecanoyl-[acp] + NAD(+) | intracellular | 1.3.1.9, 2.3.1.86 | DR_1967 | -
Dodecanoyl-[acyl-carrier protein]: malonyl-CoA C-acyltransferase(decarboxylating, oxoacyl- and enoyl-reducing and thioester-hydrolysing) | H(+) + trans-Dodec-2-enoyl-[acp] + NADPH ⇌ NADP(+) + a dodecanoyl-[acp] | intracellular | 1.3.1.10, 2.3.1.85 | DR_1967 | -
Dodecanoyl-[acyl-carrier-protein] hydrolase | H2O + a dodecanoyl-[acp] ⇌ H(+) + laurate + holo-[acyl-carrier protein] | intracellular | 3.1.2.14, 3.1.2.21 | - | -
Decanoyl-[acyl-carrier protein]:malonyl-[acyl-carrier-protein] C-acyltransferase (decarboxylating) | CO(2) + 3-Oxododecanoyl-[acp] + holo-[acyl-carrier protein] ⇌ decanoyl-[acyl-carrier protein] + carboxyacetyl-[acyl-carrier protein] | intracellular | 2.3.1.179, 2.3.1.180, 2.3.1.41, 2.3.1.85, 2.3.1.86 | DR_1941 | -
Decanoyl-[acyl-carrier protein]:malonyl-CoA C-acyltransferase(decarboxylating, oxoacyl- and enoyl-reducing) | H(+) + NADH(2-) + trans-Dec-2-enoyl-[acp] ⇌ decanoyl-[acyl-carrier protein] + NAD(+) | intracellular | 1.3.1.9, 2.3.1.86 | DR_1967 | -
Decanoyl-[acyl-carrier protein]:malonyl-CoA C-acyltransferase(decarboxylating, oxoacyl- and enoyl-reducing and thioester-hydrolysing) | H(+) + trans-Dec-2-enoyl-[acp] + NADPH ⇌ decanoyl-[acyl-carrier protein] + NADP(+) | intracellular | 1.3.1.10, 2.3.1.85 | DR_1967 | -
Octanoyl-[acyl-carrier protein]:malonyl-CoA C-acyltransferase(decarboxylating, oxoacyl- and enoyl-reducing and thioester-hydrolysing) | H(+) + trans-Oct-2-enoyl-[acp] + NADPH ⇌ NADP(+) + octanoyl-[acyl-carrier protein] | intracellular | 1.3.1.10, 2.3.1.85 | DR_1967 | -
Hexanoyl-[acyl-carrier protein]:oxoacyl- and enoyl-reducing and thioester-hydrolysing) | H(+) + trans-Hex-2-enoyl-[acp] + NADPH ⇌ Hexanoyl-[acp] + NADP(+) | intracellular | 1.3.1.10, 2.3.1.85 | DR_1967 | -
hexanoyl-[acyl-carrier protein]:malonyl-[acyl-carrier-protein] C-acyltransferase (decarboxylating) | CO(2) + 3-Oxooctanoyl-[acp] + holo-[acyl-carrier protein] ⇌ carboxyacetyl-[acyl-carrier protein] + Hexanoyl-[acp] | intracellular | 2.3.1.179, 2.3.1.180, 2.3.1.41, 2.3.1.85, 2.3.1.86 | DR_1941 | -
Hexanoyl-[acyl-carrier protein]:malonyl-CoA C-acyltransferase(decarboxylating, oxoacyl- and enoyl-reducing) | H(+) + NADH(2-) + trans-Hex-2-enoyl-[acp] ⇌ Hexanoyl-[acp] + NAD(+) | intracellular | 1.3.1.9, 2.3.1.86 | DR_1967 | -
Tetradecanoyl-[acyl-carrier protein]:malonyl-CoA C-acyltransferase(decarboxylating, oxoacyl- and enoyl-reducing) | H(+) + NADH(2-) + trans-Tetradec-2-enoyl-[acp] ⇌ myristoyl-[acyl-carrier protein] + NAD(+) | intracellular | 1.3.1.9, 2.3.1.86 | DR_1967 | -
Octanoyl-[acyl-carrier protein]:malonyl-CoA C-acyltransferase(decarboxylating, oxoacyl- and enoyl-reducing) | H(+) + NADH(2-) + trans-Oct-2-enoyl-[acp] ⇌ NAD(+) + octanoyl-[acyl-carrier protein] | intracellular | 1.3.1.9, 2.3.1.86 | DR_1967 | -
Butyryl-[acyl-carrier protein]:malonyl-CoA C-acyltransferase(decarboxylating, oxoacyl- and enoyl-reducing) | H(+) + NADH(2-) + But-2-enoyl-[acyl-carrier protein] ⇌ Butyryl-[acp] + NAD(+) | intracellular | 1.3.1.9, 2.3.1.86 | DR_1967 | -
butyryl-[acyl-carrier protein]:malonyl-[acyl-carrier-protein] C-acyltransferase (decarboxylating) | CO(2) + 3-Oxohexanoyl-[acp] + holo-[acyl-carrier protein] ⇌ carboxyacetyl-[acyl-carrier protein] + Butyryl-[acp] | intracellular | 2.3.1.179, 2.3.1.180, 2.3.1.41, 2.3.1.85, 2.3.1.86 | DR_1941 | -
Butyryl-[acyl-carrier protein]:malonyl-CoA C-acyltransferase(decarboxylating, oxoacyl- and enoyl-reducing and thioester-hydrolysing) | H(+) + But-2-enoyl-[acyl-carrier protein] + NADPH ⇌ Butyryl-[acp] + NADP(+) | intracellular | 1.3.1.10 | DR_1967 | -
Octanoyl-[acyl-carrier protein]:malonyl-[acyl-carrier-protein] C-acyltransferase (decarboxylating) | CO(2) + 3-Oxodecanoyl-[acp] + holo-[acyl-carrier protein] ⇌ carboxyacetyl-[acyl-carrier protein] + octanoyl-[acyl-carrier protein] | intracellular | 2.3.1.179, 2.3.1.180, 2.3.1.41, 2.3.1.85, 2.3.1.86 | DR_1941 | -
Malonyl-CoA:[acyl-carrier-protein] S-malonyltransferase | CoA + carboxyacetyl-[acyl-carrier protein] ⇌ malonyl-CoA(5-) + holo-[acyl-carrier protein] | intracellular | 2.3.1.0, 2.3.1.39, 2.3.1.85, 2.3.1.86 | DR_1945 | -
Acetyl-CoA:carbon-dioxide ligase (ADP-forming) | H(+) + malonyl-CoA(5-) + ADP + phosphate ⇌ acetyl-CoA(4-) + ATP + bicarbonate | intracellular | 6.4.1.2 | DR_0117 or DR_0118 or DR_1214 or DR_1215 | -
Palmitate:CoA ligase (AMP-forming) | diphosphate(3-) + AMP + palmitoyl-CoA ⇌ palmitate + CoA + ATP | intracellular | 6.2.1.12, 6.2.1.3 | DR_1692 or DR_A0309 or MetaCyc_GH46_346_MONOMER or MetaCyc_GH46_1723_MONOMER | -

Genes: DR_1967, DR_1074, DR_1941, DR_0822, DR_1943, DR_1946, DR_1947, MetaCyc_GH46_3000_MONOMER, DR_1945, DR_1692, DR_A0309, MetaCyc_GH46_346_MONOMER, MetaCyc_GH46_1723_MONOMER, DR_0117, DR_0118, DR_1214, DR_1215